# Biosynthesis of cofactors - Aeromonas allosaccharophila (part 1 of 2)
KEGG pathway aall01240
Organism: Aeromonas allosaccharophila (Prokaryotes > Bacteria > other Gammaproteobacteria > Aeromonas)
Derived from the reference map by orthology, which does not show that the pathway is active here.
Class: Pathway map

Heme biosynthesis, plants and bacteria, glutamate => heme (module M00121, complete in this genome):
1) L-Glutamate => L-Glutamyl-tRNA(Glu). tRNA(Glu) + L-Glutamate + ATP <=> L-Glutamyl-tRNA(Glu) + Diphosphate + AMP (R05578, EC 6.1.1.17). Catalysed by glutamyl-tRNA synthetase: gltX (I6G90_19910).
2) L-Glutamyl-tRNA(Glu) => (S)-4-Amino-5-oxopentanoate. L-Glutamyl-tRNA(Glu) + NADPH + H+ <=> (S)-4-Amino-5-oxopentanoate + tRNA(Glu) + NADP+ (R04109, EC 1.2.1.70). Catalysed by glutamyl-tRNA reductase: hemA (I6G90_10435).
3) (S)-4-Amino-5-oxopentanoate => 5-Aminolevulinate. 5-Aminolevulinate <=> (S)-4-Amino-5-oxopentanoate (R02272, EC 5.4.3.8). Catalysed by glutamate-1-semialdehyde 2,1-aminomutase: hemL (I6G90_18215).
4) 5-Aminolevulinate => Porphobilinogen. 2 5-Aminolevulinate <=> Porphobilinogen + 2 H2O (R00036, EC 4.2.1.24). Catalysed by porphobilinogen synthase: hemB (I6G90_16125).
5) Porphobilinogen => Hydroxymethylbilane. 4 Porphobilinogen + H2O <=> Hydroxymethylbilane + 4 Ammonia (R00084, EC 2.5.1.61). Catalysed by hydroxymethylbilane synthase: hemC (I6G90_14305).
6) Hydroxymethylbilane => Uroporphyrinogen III. Hydroxymethylbilane <=> Uroporphyrinogen III + H2O (R03165, EC 4.2.1.75). Catalysed by uroporphyrinogen-III synthase: I6G90_14310.
7) Uroporphyrinogen III => Coproporphyrinogen III. Uroporphyrinogen III <=> Coproporphyrinogen III + 4 CO2 (R03197, EC 4.1.1.37). Catalysed by uroporphyrinogen decarboxylase: hemE (I6G90_20270).
8) Coproporphyrinogen III => Protoporphyrinogen IX. Coproporphyrinogen III + Oxygen <=> Protoporphyrinogen IX + 2 CO2 + 2 H2O (R03220, EC 1.3.3.3). Catalysed by coproporphyrinogen III oxidase: hemF (I6G90_17010). Alternatively: Coproporphyrinogen III + 2 S-Adenosyl-L-methionine <=> Protoporphyrinogen IX + 2 CO2 + 2 L-Methionine + 2 5'-Deoxyadenosine (R06895, EC 1.3.98.3). Catalysed by oxygen-independent coproporphyrinogen III oxidase: hemN (I6G90_17045).
9) Protoporphyrinogen IX => Protoporphyrin. Protoporphyrinogen IX + 3 Quinone <=> Protoporphyrin + 3 Hydroquinone (R09489, EC 1.3.5.3). Catalysed by menaquinone-dependent protoporphyrinogen oxidase: hemG (I6G90_16375).
10) Protoporphyrin => Heme. Protoporphyrin + Fe2+ <=> Heme + 2 H+ (R00310, EC 4.98.1.1). Catalysed by protoporphyrin/coproporphyrin ferrochelatase: hemH (I6G90_06945).

Riboflavin biosynthesis, plants and bacteria, GTP => riboflavin/FMN/FAD (module M00125, complete in this genome):
1) GTP => 2,5-Diamino-6-(5-phospho-D-ribosylamino)pyrimidin-4(3H)-one. GTP + 4 H2O <=> Formate + 2,5-Diamino-6-(5-phospho-D-ribosylamino)pyrimidin-4(3H)-one + 2 Orthophosphate (R00425, EC 3.5.4.25). Catalysed by GTP cyclohydrolase II: ribA (I6G90_03505); 3,4-dihydroxy 2-butanone 4-phosphate synthase / GTP cyclohydrolase II: I6G90_20165.
2) 2,5-Diamino-6-(5-phospho-D-ribosylamino)pyrimidin-4(3H)-one => 5-Amino-6-(5'-phosphoribosylamino)uracil. 2,5-Diamino-6-(5-phospho-D-ribosylamino)pyrimidin-4(3H)-one + H2O <=> 5-Amino-6-(5'-phosphoribosylamino)uracil + Ammonia (R03459, EC 3.5.4.26). Catalysed by diaminohydroxyphosphoribosylaminopyrimidine deaminase / 5-amino-6-(5-phosphoribosylamino)uracil reductase: ribD (I6G90_20155).
3) 5-Amino-6-(5'-phosphoribosylamino)uracil => 5-Amino-6-(5'-phospho-D-ribitylamino)uracil. 5-Amino-6-(5'-phospho-D-ribitylamino)uracil + NADP+ <=> 5-Amino-6-(5'-phosphoribosylamino)uracil + NADPH + H+ (R03458, EC 1.1.1.193). Catalysed by diaminohydroxyphosphoribosylaminopyrimidine deaminase / 5-amino-6-(5-phosphoribosylamino)uracil reductase: ribD.
4) 5-Amino-6-(5'-phospho-D-ribitylamino)uracil => 5-Amino-6-(1-D-ribitylamino)uracil. 5-Amino-6-(5'-phospho-D-ribitylamino)uracil + H2O <=> 5-Amino-6-(1-D-ribitylamino)uracil + Orthophosphate (R07280, EC 3.1.3.104). Catalysed by FMN hydrolase / 5-amino-6-(5-phospho-D-ribitylamino)uracil phosphatase: I6G90_14260.
5) New starting compound: D-Ribulose 5-phosphate => L-3,4-Dihydroxybutan-2-one 4-phosphate. D-Ribulose 5-phosphate <=> L-3,4-Dihydroxybutan-2-one 4-phosphate + Formate (R07281, EC 4.1.99.12). Catalysed by 3,4-dihydroxy 2-butanone 4-phosphate synthase: ribB (I6G90_08755); 3,4-dihydroxy 2-butanone 4-phosphate synthase / GTP cyclohydrolase II: I6G90_20165.
6) 5-Amino-6-(1-D-ribitylamino)uracil + L-3,4-Dihydroxybutan-2-one 4-phosphate => 6,7-Dimethyl-8-(D-ribityl)lumazine. 5-Amino-6-(1-D-ribitylamino)uracil + L-3,4-Dihydroxybutan-2-one 4-phosphate <=> 6,7-Dimethyl-8-(D-ribityl)lumazine + 2 H2O + Orthophosphate (R04457, EC 2.5.1.78). Catalysed by 6,7-dimethyl-8-ribityllumazine synthase: ribE (I6G90_20170).
7) 6,7-Dimethyl-8-(D-ribityl)lumazine => Riboflavin. 2 6,7-Dimethyl-8-(D-ribityl)lumazine <=> Riboflavin + 5-Amino-6-(1-D-ribitylamino)uracil (R00066, EC 2.5.1.9). Catalysed by riboflavin synthase: I6G90_06450, I6G90_20160.
8) Riboflavin => FMN. ATP + Riboflavin <=> ADP + FMN (R00549, EC 2.7.1.26). Catalysed by riboflavin kinase / FMN adenylyltransferase: ribF (I6G90_18855).
9) FMN => FAD. ATP + FMN <=> Diphosphate + FAD (R00161, EC 2.7.7.2). Catalysed by riboflavin kinase / FMN adenylyltransferase: ribF.

Menaquinone biosynthesis, chorismate (+ polyprenyl-PP) => menaquinol (module M00116, complete in this genome):
1) Chorismate <=> Isochorismate (R01717, EC 5.4.4.2). Catalysed by menaquinone-specific isochorismate synthase: I6G90_13295.
2) Isochorismate => 2-Succinyl-5-enolpyruvyl-6-hydroxy-3-cyclohexene-1-carboxylate. Isochorismate + 2-Oxoglutarate <=> 2-Succinyl-5-enolpyruvyl-6-hydroxy-3-cyclohexene-1-carboxylate + CO2 (R08165, EC 2.2.1.9). Catalysed by 2-succinyl-5-enolpyruvyl-6-hydroxy-3-cyclohexene-1-carboxylate synthase: I6G90_13300.
3) 2-Succinyl-5-enolpyruvyl-6-hydroxy-3-cyclohexene-1-carboxylate => (1R,6R)-6-Hydroxy-2-succinylcyclohexa-2,4-diene-1-carboxylate. 2-Succinyl-5-enolpyruvyl-6-hydroxy-3-cyclohexene-1-carboxylate <=> (1R,6R)-6-Hydroxy-2-succinylcyclohexa-2,4-diene-1-carboxylate + Pyruvate (R08166, EC 4.2.99.20). Catalysed by 2-succinyl-6-hydroxy-2,4-cyclohexadiene-1-carboxylate synthase: menH (I6G90_13305).
4) (1R,6R)-6-Hydroxy-2-succinylcyclohexa-2,4-diene-1-carboxylate => 2-Succinylbenzoate. 2-Succinylbenzoate + H2O <=> (1R,6R)-6-Hydroxy-2-succinylcyclohexa-2,4-diene-1-carboxylate (R04031, EC 4.2.1.113). Catalysed by o-succinylbenzoate synthase: menC (I6G90_13320).
5) 2-Succinylbenzoate => 2-Succinylbenzoyl-CoA. ATP + 2-Succinylbenzoate + CoA <=> AMP + Diphosphate + 2-Succinylbenzoyl-CoA (R04030, EC 6.2.1.26). Catalysed by o-succinylbenzoate---CoA ligase: menE (I6G90_13325).
6) 2-Succinylbenzoyl-CoA => 1,4-Dihydroxy-2-naphthoyl-CoA. 2-Succinylbenzoyl-CoA <=> 1,4-Dihydroxy-2-naphthoyl-CoA + H2O (R07263, EC 4.1.3.36). Catalysed by naphthoate synthase: menB (I6G90_13315).
7) 1,4-Dihydroxy-2-naphthoyl-CoA => 1,4-Dihydroxy-2-naphthoate. 1,4-Dihydroxy-2-naphthoyl-CoA + H2O <=> 1,4-Dihydroxy-2-naphthoate + CoA (R07262, EC 3.1.2.28). Catalysed by 1,4-dihydroxy-2-naphthoyl-CoA hydrolase: I6G90_07335.
8) 1,4-Dihydroxy-2-naphthoate + all-trans-Polyprenyl diphosphate => Demethylmenaquinol. all-trans-Polyprenyl diphosphate + 1,4-Dihydroxy-2-naphthoate <=> Demethylmenaquinol + Diphosphate + CO2 (R10757, EC 2.5.1.74). Catalysed by 1,4-dihydroxy-2-naphthoate polyprenyltransferase: I6G90_13290.
9) Demethylmenaquinol => Menaquinol. Demethylmenaquinol + S-Adenosyl-L-methionine <=> Menaquinol + S-Adenosyl-L-homocysteine (R09736, EC 2.1.1.163). Catalysed by demethylmenaquinone methyltransferase / 2-methoxy-6-polyprenyl-1,4-benzoquinol methylase: ubiE (I6G90_16090).

Ubiquinone biosynthesis, prokaryotes, chorismate (+ polyprenyl-PP) => ubiquinol (module M00117, complete in this genome):
1) Chorismate <=> 4-Hydroxybenzoate. 4-Hydroxybenzoate + Pyruvate <=> Chorismate (R01302, EC 4.1.3.40). Catalysed by chorismate lyase: I6G90_16550.
2) 4-Hydroxybenzoate + all-trans-Polyprenyl diphosphate => 4-Hydroxy-3-polyprenylbenzoate. all-trans-Polyprenyl diphosphate + 4-Hydroxybenzoate <=> 4-Hydroxy-3-polyprenylbenzoate + Diphosphate (R05000, EC 2.5.1.39). Catalysed by 4-hydroxybenzoate polyprenyltransferase: ubiA (I6G90_16555).
3) 4-Hydroxy-3-polyprenylbenzoate => 2-Polyprenylphenol. 2-Polyprenylphenol + CO2 <=> 4-Hydroxy-3-polyprenylbenzoate (R04985, EC 4.1.1.98). Catalysed by 4-hydroxy-3-polyprenylbenzoate decarboxylase: ubiD (I6G90_16180); flavin prenyltransferase: I6G90_12280.
4) 2-Polyprenylphenol => 2-Polyprenyl-6-hydroxyphenol. 2-Polyprenylphenol + NADPH + H+ + Oxygen <=> 2-Polyprenyl-6-hydroxyphenol + NADP+ + H2O (R08768, EC 1.14.13.240). Catalysed by 2-polyprenylphenol 6-hydroxylase: I6G90_07805.
5) 2-Polyprenyl-6-hydroxyphenol => 2-Polyprenyl-6-methoxyphenol. 2-Polyprenyl-6-hydroxyphenol + S-Adenosyl-L-methionine <=> 2-Polyprenyl-6-methoxyphenol + S-Adenosyl-L-homocysteine (R08769, EC 2.1.1.222). Catalysed by 2-polyprenyl-6-hydroxyphenyl methylase / 3-demethylubiquinone-9 3-methyltransferase: ubiG (I6G90_04660).
6) 2-Polyprenyl-6-methoxyphenol => 2-Methoxy-6-all-trans-polyprenyl-1,4-benzoquinol. 2-Polyprenyl-6-methoxyphenol + Oxygen <=> 2-Methoxy-6-all-trans-polyprenyl-1,4-benzoquinol + H2O (R12658, EC 1.14.13.-). Catalysed by 2-octaprenyl-6-methoxyphenol hydroxylase: ubiH (I6G90_07810).
7) 2-Methoxy-6-all-trans-polyprenyl-1,4-benzoquinol => 5-Methoxy-2-methyl-3-(all-trans-polyprenyl)benzene-1,4-diol. S-Adenosyl-L-methionine + 2-Methoxy-6-all-trans-polyprenyl-1,4-benzoquinol <=> S-Adenosyl-L-homocysteine + 5-Methoxy-2-methyl-3-(all-trans-polyprenyl)benzene-1,4-diol (R09737, EC 2.1.1.201). Catalysed by demethylmenaquinone methyltransferase / 2-methoxy-6-polyprenyl-1,4-benzoquinol methylase: ubiE.
8) 5-Methoxy-2-methyl-3-(all-trans-polyprenyl)benzene-1,4-diol => 3-Demethylubiquinol. 5-Methoxy-2-methyl-3-(all-trans-polyprenyl)benzene-1,4-diol + Reduced acceptor + Oxygen <=> 3-Demethylubiquinol + Acceptor + H2O (R12067, EC 1.14.99.60). Catalysed by 3-demethoxyubiquinol 3-hydroxylase: I6G90_10900.
9) 3-Demethylubiquinol => Ubiquinol. S-Adenosyl-L-methionine + 3-Demethylubiquinol <=> S-Adenosyl-L-homocysteine + Ubiquinol (R12657, EC 2.1.1.64). Catalysed by 2-polyprenyl-6-hydroxyphenyl methylase / 3-demethylubiquinone-9 3-methyltransferase: ubiG.

Tetrahydrofolate biosynthesis, GTP => THF (module M00126, complete in this genome):
1) GTP => Formamidopyrimidine nucleoside triphosphate. GTP + H2O <=> Formamidopyrimidine nucleoside triphosphate (R00428, EC 3.5.4.16). Catalysed by GTP cyclohydrolase IA: folE (I6G90_08930).
2) Formamidopyrimidine nucleoside triphosphate => 2,5-Diaminopyrimidine nucleoside triphosphate. Formamidopyrimidine nucleoside triphosphate + H2O <=> 2,5-Diaminopyrimidine nucleoside triphosphate + Formate (R05046, EC 3.5.4.16). Catalysed by GTP cyclohydrolase IA: folE.
3) 2,5-Diaminopyrimidine nucleoside triphosphate <=> 2,5-Diamino-6-(5'-triphosphoryl-3',4'-trihydroxy-2'-oxopentyl)-amino-4-oxopyrimidine (R05048, EC 3.5.4.16). Catalysed by GTP cyclohydrolase IA: folE.
4) 2,5-Diamino-6-(5'-triphosphoryl-3',4'-trihydroxy-2'-oxopentyl)-amino-4-oxopyrimidine => 7,8-Dihydroneopterin 3'-triphosphate. 7,8-Dihydroneopterin 3'-triphosphate + H2O <=> 2,5-Diamino-6-(5'-triphosphoryl-3',4'-trihydroxy-2'-oxopentyl)-amino-4-oxopyrimidine (R04639, EC 3.5.4.16). Catalysed by GTP cyclohydrolase IA: folE.
5) 7,8-Dihydroneopterin 3'-triphosphate => Dihydroneopterin phosphate. 7,8-Dihydroneopterin 3'-triphosphate + H2O <=> Dihydroneopterin phosphate + Diphosphate (R04638, EC 3.6.1.67). Catalysed by dihydroneopterin triphosphate diphosphatase: I6G90_00760.
6) Dihydroneopterin phosphate => 7,8-Dihydroneopterin. Reaction R04621. No gene is listed for this step.
* Alternative to steps 5-6: 7,8-Dihydroneopterin 3'-triphosphate => 7,8-Dihydroneopterin. 7,8-Dihydroneopterin 3'-triphosphate + 3 H2O <=> 7,8-Dihydroneopterin + 3 Orthophosphate (R04620, EC 3.1.3.1). Catalysed by alkaline phosphatase: I6G90_02520, I6G90_02525.
7) 7,8-Dihydroneopterin => 6-(Hydroxymethyl)-7,8-dihydropterin. 7,8-Dihydroneopterin <=> Glycolaldehyde + 6-(Hydroxymethyl)-7,8-dihydropterin (R03504, EC 4.1.2.25). Catalysed by 7,8-dihydroneopterin aldolase/epimerase/oxygenase: folB (I6G90_13825).
8) 6-(Hydroxymethyl)-7,8-dihydropterin => 6-Hydroxymethyl-7,8-dihydropterin diphosphate. ATP + 6-(Hydroxymethyl)-7,8-dihydropterin <=> AMP + 6-Hydroxymethyl-7,8-dihydropterin diphosphate (R03503, EC 2.7.6.3). Catalysed by 2-amino-4-hydroxy-6-hydroxymethyldihydropteridine diphosphokinase: folK (I6G90_12380), folK (I6G90_13830), I6G90_17245.
9) From the product of step 7: 6-(Hydroxymethyl)-7,8-dihydropterin => Dihydropteroate. 6-(Hydroxymethyl)-7,8-dihydropterin + 4-Aminobenzoate <=> Dihydropteroate + H2O (R03066, EC 2.5.1.15). Catalysed by dihydropteroate synthase: folP (I6G90_11795).
10) From the product of step 8: 6-Hydroxymethyl-7,8-dihydropterin diphosphate => Dihydropteroate. 6-Hydroxymethyl-7,8-dihydropterin diphosphate + 4-Aminobenzoate <=> Diphosphate + Dihydropteroate (R03067, EC 2.5.1.15). Catalysed by dihydropteroate synthase: folP.
11) Dihydropteroate => Dihydrofolate. ATP + Dihydropteroate + L-Glutamate <=> ADP + Orthophosphate + Dihydrofolate (R02237, EC 6.3.2.12, 6.3.2.17). Catalysed by dihydrofolate synthase / folylpolyglutamate synthase: folC (I6G90_07285).
12) Dihydrofolate <=> Tetrahydrofolate. Tetrahydrofolate + NAD+ <=> Dihydrofolate + NADH + H+ (R00936, EC 1.5.1.3). Catalysed by dihydrofolate reductase: folA (I6G90_20930). Alternatively: Tetrahydrofolate + NADP+ <=> Dihydrofolate + NADPH + H+ (R00939, EC 1.5.1.3). Catalysed by dihydrofolate reductase: folA.

Thiamine biosynthesis, prokaryotes, AIR (+ DXP/tyrosine) => TMP/TPP (module M00127, complete in this genome):
1) Sulfur-carrier protein => Adenylyl-[sulfur-carrier protein]. Sulfur-carrier protein + ATP <=> Adenylyl-[sulfur-carrier protein] + Diphosphate (R07459, EC 2.7.7.73). Catalysed by sulfur carrier protein ThiS adenylyltransferase: I6G90_17955.
2) Adenylyl-[sulfur-carrier protein] => Thiocarboxy-[sulfur-carrier protein]. [Enzyme]-S-sulfanylcysteine + Adenylyl-[sulfur-carrier protein] + Reduced acceptor <=> AMP + Thiocarboxy-[sulfur-carrier protein] + [Enzyme]-cysteine + Acceptor (R07461, EC 2.8.1.4). Catalysed by tRNA uracil 4-sulfurtransferase: thiI (I6G90_07985).
3) New starting compound: L-Tyrosine => Iminoglycine. L-Tyrosine + S-Adenosyl-L-methionine + Reduced acceptor <=> Iminoglycine + 4-Cresol + 5'-Deoxyadenosine + L-Methionine + Acceptor (R10246, EC 4.1.99.19). Catalysed by 2-iminoacetate synthase: thiH (I6G90_17970).
4) 1-Deoxy-D-xylulose 5-phosphate + Iminoglycine + Thiocarboxy-[sulfur-carrier protein] => 2-[(2R,5Z)-2-Carboxy-4-methylthiazol-5(2H)-ylidene]ethyl phosphate. 1-Deoxy-D-xylulose 5-phosphate + Iminoglycine + Thiocarboxy-[sulfur-carrier protein] <=> 2-[(2R,5Z)-2-Carboxy-4-methylthiazol-5(2H)-ylidene]ethyl phosphate + Sulfur-carrier protein + 2 H2O (R10247, EC 2.8.1.10). Catalysed by thiazole synthase: I6G90_17965.
5) 2-[(2R,5Z)-2-Carboxy-4-methylthiazol-5(2H)-ylidene]ethyl phosphate => 2-(2-Carboxy-4-methylthiazol-5-yl)ethyl phosphate. Reaction R09977. No gene is listed for this step.
6) New starting compound: Aminoimidazole ribotide => 4-Amino-2-methyl-5-(phosphooxymethyl)pyrimidine. Aminoimidazole ribotide + S-Adenosyl-L-methionine <=> 4-Amino-2-methyl-5-(phosphooxymethyl)pyrimidine + 5'-Deoxyadenosine + L-Methionine + Formate + CO (R03472, EC 4.1.99.17). Catalysed by phosphomethylpyrimidine synthase: thiC (I6G90_17945).
7) 4-Amino-2-methyl-5-(phosphooxymethyl)pyrimidine => 4-Amino-5-hydroxymethyl-2-methylpyrimidine diphosphate. ATP + 4-Amino-2-methyl-5-(phosphooxymethyl)pyrimidine <=> ADP + 4-Amino-5-hydroxymethyl-2-methylpyrimidine diphosphate (R04509, EC 2.7.4.7). Catalysed by hydroxymethylpyrimidine kinase / phosphomethylpyrimidine kinase / thiamine-phosphate diphosphorylase: thiE (I6G90_17950).
8) 4-Amino-5-hydroxymethyl-2-methylpyrimidine diphosphate + 2-(2-Carboxy-4-methylthiazol-5-yl)ethyl phosphate => Thiamin monophosphate. 4-Amino-5-hydroxymethyl-2-methylpyrimidine diphosphate + 2-(2-Carboxy-4-methylthiazol-5-yl)ethyl phosphate <=> Thiamin monophosphate + Diphosphate + CO2 (R10712, EC 2.5.1.3). Catalysed by hydroxymethylpyrimidine kinase / phosphomethylpyrimidine kinase / thiamine-phosphate diphosphorylase: thiE.
9) Thiamin monophosphate => Thiamin diphosphate. ATP + Thiamin monophosphate <=> ADP + Thiamin diphosphate (R00617, EC 2.7.4.16). Catalysed by thiamine-monophosphate kinase: thiL (I6G90_20180).

Siroheme biosynthesis, glutamyl-tRNA => siroheme (module M00846, complete in this genome):
1) L-Glutamyl-tRNA(Glu) => (S)-4-Amino-5-oxopentanoate. Reaction R04109 (hemA), as in step 2 of module M00121.
2) (S)-4-Amino-5-oxopentanoate => 5-Aminolevulinate. Reaction R02272 (hemL), as in step 3 of module M00121.
3) 5-Aminolevulinate => Porphobilinogen. Reaction R00036 (hemB), as in step 4 of module M00121.
4) Porphobilinogen => Hydroxymethylbilane. Reaction R00084 (hemC), as in step 5 of module M00121.
5) Hydroxymethylbilane => Uroporphyrinogen III. Reaction R03165 (I6G90_14310), as in step 6 of module M00121.
6) Uroporphyrinogen III => Precorrin 2. 2 S-Adenosyl-L-methionine + Uroporphyrinogen III <=> 2 S-Adenosyl-L-homocysteine + Precorrin 2 (R03194, EC 2.1.1.107). Catalysed by uroporphyrin-III C-methyltransferase / precorrin-2 dehydrogenase / sirohydrochlorin ferrochelatase: cobA (I6G90_12525), cobA (I6G90_15295); uroporphyrin-III C-methyltransferase: I6G90_14315.
7) Precorrin 2 => Sirohydrochlorin. Precorrin 2 + NAD+ <=> Sirohydrochlorin + NADH + H+ (R03947, EC 1.3.1.76). Catalysed by uroporphyrin-III C-methyltransferase / precorrin-2 dehydrogenase / sirohydrochlorin ferrochelatase: cobA.
8) Sirohydrochlorin => Siroheme. Siroheme + 2 H+ <=> Fe2+ + Sirohydrochlorin (R02864, EC 4.99.1.4). Catalysed by uroporphyrin-III C-methyltransferase / precorrin-2 dehydrogenase / sirohydrochlorin ferrochelatase: cobA.

Ubiquinone biosynthesis, O2-independent, prokaryotes, chorismate (+ polyprenyl-PP) => ubiquinol (module M00989, complete in this genome):
1) Chorismate <=> 4-Hydroxybenzoate. Reaction R01302 (I6G90_16550), as in step 1 of module M00117.
2) 4-Hydroxybenzoate + all-trans-Polyprenyl diphosphate => 4-Hydroxy-3-polyprenylbenzoate. Reaction R05000 (ubiA), as in step 2 of module M00117.
3) 4-Hydroxy-3-polyprenylbenzoate => 2-Polyprenylphenol. Reaction R04985 (ubiD, I6G90_12280), as in step 3 of module M00117.
4) 2-Polyprenylphenol => 2-Polyprenyl-6-hydroxyphenol. 2-Polyprenylphenol + Prephenate + Acceptor <=> 2-Polyprenyl-6-hydroxyphenol + Phenylpyruvate + CO2 + Reduced acceptor (R13439, EC 1.97.1.15). Catalysed by 2-(all-trans-polyprenyl)phenol 6-hydroxylase (prephenate) UbiU: I6G90_03150; 2-(all-trans-polyprenyl)phenol 6-hydroxylase (prephenate) UbiV: I6G90_03145.
5) 2-Polyprenyl-6-hydroxyphenol => 2-Polyprenyl-6-methoxyphenol. Reaction R08769 (ubiG), as in step 5 of module M00117.
6) 2-Polyprenyl-6-methoxyphenol => 2-Methoxy-6-all-trans-polyprenyl-1,4-benzoquinol. 2-Polyprenyl-6-methoxyphenol + Prephenate + Acceptor <=> 2-Methoxy-6-all-trans-polyprenyl-1,4-benzoquinol + Phenylpyruvate + CO2 + Reduced acceptor (R13440, EC 1.97.1.15). Catalysed by 2-(all-trans-polyprenyl)phenol 6-hydroxylase (prephenate) UbiU: I6G90_03150; 2-(all-trans-polyprenyl)phenol 6-hydroxylase (prephenate) UbiV: I6G90_03145.
7) 2-Methoxy-6-all-trans-polyprenyl-1,4-benzoquinol => 5-Methoxy-2-methyl-3-(all-trans-polyprenyl)benzene-1,4-diol. Reaction R09737 (ubiE), as in step 7 of module M00117.
8) 5-Methoxy-2-methyl-3-(all-trans-polyprenyl)benzene-1,4-diol => 3-Demethylubiquinol. 5-Methoxy-2-methyl-3-(all-trans-polyprenyl)benzene-1,4-diol + Prephenate + Acceptor <=> 3-Demethylubiquinol + Phenylpyruvate + CO2 + Reduced acceptor (R13441, EC 1.97.1.15). Catalysed by 2-(all-trans-polyprenyl)phenol 6-hydroxylase (prephenate) UbiU: I6G90_03150; 2-(all-trans-polyprenyl)phenol 6-hydroxylase (prephenate) UbiV: I6G90_03145.
9) 3-Demethylubiquinol => Ubiquinol. Reaction R12657 (ubiG), as in step 9 of module M00117.

Pyridoxal phosphate biosynthesis, erythrose-4P => pyridoxal-P (module M00124, complete in this genome):
1) D-Erythrose 4-phosphate <=> 4-Phospho-D-erythronate. D-Erythrose 4-phosphate + NAD+ + H2O <=> 4-Phospho-D-erythronate + NADH + H+ (R01825, EC 1.2.1.72). Catalysed by D-erythrose 4-phosphate dehydrogenase: epd (I6G90_20280).
2) 4-Phospho-D-erythronate <=> 2-Oxo-3-hydroxy-4-phosphobutanoate. 4-Phospho-D-erythronate + NAD+ <=> 2-Oxo-3-hydroxy-4-phosphobutanoate + NADH + H+ (R04210, EC 1.1.1.290). Catalysed by erythronate-4-phosphate dehydrogenase: I6G90_07310.
3) 2-Oxo-3-hydroxy-4-phosphobutanoate <=> O-Phospho-4-hydroxy-L-threonine. O-Phospho-4-hydroxy-L-threonine + 2-Oxoglutarate <=> 2-Oxo-3-hydroxy-4-phosphobutanoate + L-Glutamate (R05085, EC 2.6.1.52). Catalysed by phosphoserine aminotransferase: serC (I6G90_06865).
4) O-Phospho-4-hydroxy-L-threonine => 2-Amino-3-oxo-4-phosphonooxybutyrate. O-Phospho-4-hydroxy-L-threonine + NAD+ <=> 2-Amino-3-oxo-4-phosphonooxybutyrate + NADH + H+ (R05681, EC 1.1.1.262). Catalysed by 4-hydroxythreonine-4-phosphate dehydrogenase: pdxA (I6G90_19770).
5) 2-Amino-3-oxo-4-phosphonooxybutyrate => 3-Amino-2-oxopropyl phosphate. 2-Amino-3-oxo-4-phosphonooxybutyrate <=> 3-Amino-2-oxopropyl phosphate + CO2 (R07406, EC 1.1.1.262). Catalysed by 4-hydroxythreonine-4-phosphate dehydrogenase: pdxA.
6) 3-Amino-2-oxopropyl phosphate => Pyridoxine phosphate. 3-Amino-2-oxopropyl phosphate + 1-Deoxy-D-xylulose 5-phosphate <=> Pyridoxine phosphate + Orthophosphate + 2 H2O (R05838, EC 2.6.99.2). Catalysed by pyridoxine 5-phosphate synthase: pdxJ (I6G90_20400).
7) Pyridoxine phosphate => Pyridoxal phosphate. Pyridoxine phosphate + Oxygen <=> Hydrogen peroxide + Pyridoxal phosphate (R00278, EC 1.4.3.5). Catalysed by pyridoxamine 5'-phosphate oxidase: pdxH (I6G90_09730).

De novo pyrimidine biosynthesis, glutamine (+ PRPP) => UMP (module M00051, complete in this genome):
1) L-Glutamine => Carbamoyl phosphate. 2 ATP + L-Glutamine + HCO3- + H2O <=> 2 ADP + Orthophosphate + L-Glutamate + Carbamoyl phosphate (R00575, EC 6.3.5.5). Catalysed by carbamoyl-phosphate synthase large subunit: carB (I6G90_08160); carbamoyl-phosphate synthase small subunit: carA (I6G90_08165).
2) Carbamoyl phosphate => N-Carbamoyl-L-aspartate. Carbamoyl phosphate + L-Aspartate <=> Orthophosphate + N-Carbamoyl-L-aspartate (R01397, EC 2.1.3.2). Catalysed by aspartate carbamoyltransferase catalytic subunit: pyrB (I6G90_17095); aspartate carbamoyltransferase regulatory subunit: I6G90_17090.
